SRR9222046.asm1 (Gibbons-Lab/2021_microbiome_course_data): Phenylalanine, tyrosine and tryptophan biosynthesis
Organism: an organism or community that the file does not name
4 reactions and 5 genes.
The model file names no subsystems; reactions are grouped by the subsystem or pathway that their identifiers have in BiGG, VMH, KEGG or MetaCyc, so a group may be only a fragment of its pathway.

1. Anthranilate synthase 2 (ANS2), EC 4.1.3.27
   Chorismate + Ammonium -> Anthranilate + H2O + H+ + Pyruvate  (cytosol)
   Genes: k141_2_71 or k141_2_72 or (k141_2_71 and k141_2_72)

2. L-Arogenate hydro-lyase (AROH), EC 4.2.1.51, 4.2.1.91
   L-Arogenate -> CO2 + H2O + L-Phenylalanine  (cytosol)
   Genes: k141_29_25 or k141_49_273

3. Quinate dehydrogenase  NADP (QUIDHy)
   Nicotinamide adenine dinucleotide phosphate + Quinate <-> 3-Dehydroquinate + H+ + Nicotinamide adenine dinucleotide phosphate - reduced  (cytosol)
   Genes: k141_49_265

4. SKDH_1
   3-Dehydroshikimate + H+ + Nicotinamide adenine dinucleotide - reduced -> Nicotinamide adenine dinucleotide + Shikimate  (cytosol)
   Genes: k141_49_265

Genes: k141_2_71, k141_2_72, k141_29_25, k141_49_273, k141_49_265